Sulfur cycle - Thermus oshimai
KEGG pathway tos01320
Organism: Thermus oshimai (Prokaryotes > Bacteria > Deinococcota > Thermus)
Genes are placed on KEGG's reference pathway by orthology. The organism may not use every step.
Class: Pathway map

Reactions
- Sulfate => Adenylyl sulfate. ATP + Sulfate <=> Diphosphate + Adenylyl sulfate (R00529, EC 2.7.7.4). Catalysed by sulfate adenylyltransferase: Theos_2304.
- 3'-Phosphoadenylyl sulfate => Sulfite. Thioredoxin + 3'-Phosphoadenylyl sulfate <=> Thioredoxin disulfide + Sulfite + Adenosine 3',5'-bisphosphate (R02021, EC 1.8.4.8). Catalysed by phosphoadenosine phosphosulfate reductase: Theos_2301.
- Thiosulfate => Sulfate. Thiosulfate + 5 H2O + 8 Ferricytochrome c <=> 2 Sulfate + 8 Ferrocytochrome c + 10 H+ (R10151). Catalysed by L-cysteine S-thiosulfotransferase: Theos_1619, Theos_1623; L-cysteine S-thiosulfotransferase: Theos_1620, Theos_1622; S-sulfosulfanyl-L-cysteine sulfohydrolase: Theos_1621; sulfane dehydrogenase subunit SoxC: Theos_1615; sulfur-oxidizing protein SoxY: Theos_1625; sulfur-oxidizing protein SoxZ: Theos_1624; S-disulfanyl-L-cysteine oxidoreductase SoxD: Theos_1614.
- Hydrogen sulfide => L-Cysteine. O-Acetyl-L-serine + Hydrogen sulfide <=> L-Cysteine + Acetate (R00897, EC 2.5.1.47). Catalysed by cysteine synthase: Theos_2176.
- Links Hydrogen sulfide and Sulfur. Hydrogen sulfide + NAD+ <=> Sulfur + NADH + H+ (R10419, EC 1.8.1.18). Catalysed by CoA-dependent NAD(P)H sulfur oxidoreductase: Theos_0116.
- Links Hydrogen sulfide and Sulfur. Hydrogen sulfide + NADP+ <=> Sulfur + NADPH + H+ (R10438, EC 1.8.1.18). Catalysed by CoA-dependent NAD(P)H sulfur oxidoreductase: Theos_0116.

Modules complete in this genome
- Sulfur oxidation, SOX system, thiosulfate => sulfate (M00595)
- Sulfur reduction, sulfur => sulfide (M00986)
